One subsystem of EMBL GEMs Mycoplasma californicum ST 6, a genome-scale metabolic model of Mycoplasma californicum ST 6: 33 reactions and 9 genes.
The model file names no subsystems; reactions are grouped by the subsystem or pathway that their identifiers have in BiGG, VMH, KEGG or MetaCyc, so a group may be only a fragment of its pathway.

1. Dihydrofolate reductase, EC 1.5.1.3
   7,8-Dihydrofolate + H+ + NADPH ⇌ NADP+ + 5,6,7,8-Tetrahydrofolate  (cytosol)

2. Erythrose 4-phosphate dehydrogenase, EC 1.2.1.72
   D-Erythrose 4-phosphate + H2O + NAD+ ⇌ 4-Phospho-D-erythronate + 2 H+ + NADH  (cytosol)

3. Erythronate 4-phosphate (4per) dehydrogenase, EC 1.1.1.290
   4-Phospho-D-erythronate + NAD+ ⇌ H+ + NADH + 2-Oxo-3-hydroxy-4-phosphobutanoate  (cytosol)

4. O-Phospho-4-hydroxy-L-threonine:2-oxoglutarate aminotransferase, EC 2.6.1.52
   L-Glutamate + 2-Oxo-3-hydroxy-4-phosphobutanoate ⇌ 2-Oxoglutarate + O-Phospho-4-hydroxy-L-threonine  (cytosol)

5. Pyridoxine 5'-phosphate synthase
   1-deoxy-D-xylulose 5-phosphate + NAD+ + O-Phospho-4-hydroxy-L-threonine → CO2 + H+ + 2 H2O + NADH + Pyridoxine 5'-phosphate + Phosphate  (cytosol)

6. Pyridoxine 5-phosphate phosphatase, EC 3.1.3.74
   H2O + Pyridoxine 5'-phosphate → Phosphate + Pyridoxine  (cytosol)
   Genes: WP_038562281.1

7. 1-hydroxy-2-methyl-2-(E)-butenyl 4-diphosphate reductase (ipdp), EC 1.17.1.2
   H+ + 1-hydroxy-2-methyl-2-(E)-butenyl 4-diphosphate + NADH → H2O + Isopentenyl diphosphate + NAD+  (cytosol)
   Genes: WP_038562334.1

8. Dimethylallyltranstransferase, EC 2.5.1.1
   Dimethylallyl diphosphate + Isopentenyl diphosphate → Geranyl diphosphate + Diphosphate  (cytosol)

9. Geranyltranstransferase, EC 2.5.1.10
   Geranyl diphosphate + Isopentenyl diphosphate → Farnesyl diphosphate + Diphosphate  (cytosol)

10. Heme O synthase, EC 2.5.1.-
   Farnesyl diphosphate + H2O + Protoheme → Heme O + Diphosphate  (cytosol)

11. Octaprenyl pyrophosphate synthase, EC 2.5.1.90
   Farnesyl diphosphate + 5 Isopentenyl diphosphate → All-trans-Octaprenyl diphosphate + 5 Diphosphate  (cytosol)

12. 1,4-dihydroxy-2-naphthoate octaprenyltransferase
   1,4-Dihydroxy-2-naphthoate + All-trans-Octaprenyl diphosphate → 2-Demethylmenaquinone 8 + CO2 + H+ + Diphosphate  (cytosol)

13. S-adenosylmethione:2-demethylmenaquinone methyltransferase
   2-Demethylmenaquinone 8 + S-Adenosyl-L-methionine → S-Adenosyl-L-homocysteine + H+ + Menaquinone 8  (cytosol)
   Genes: WP_038561691.1

14. Isopentenyl-diphosphate D-isomerase, EC 5.3.3.2
   Isopentenyl diphosphate ⇌ Dimethylallyl diphosphate  (cytosol)
   Genes: WP_038562269.1

15. NAD diphosphatase, EC 3.6.1.9
   H2O + NAD+ → AMP + 2 H+ + NMN  (cytosol)
   Genes: WP_038561507.1

16. Nicotinamide-nucleotide adenylyltransferase, EC 2.7.7.18
   ATP + H+ + NMN → NAD+ + Diphosphate  (cytosol)
   Genes: WP_038562131.1

17. NAD synthase (nh3), EC 6.3.1.5
   ATP + Deamino-NAD+ + Ammonium → AMP + H+ + NAD+ + Diphosphate  (cytosol)
   Genes: WP_038562360.1

18. Naphthoate synthase, EC 4.1.3.36
   O-Succinylbenzoyl-CoA → CoA + 1,4-Dihydroxy-2-naphthoate  (cytosol)

19. Riboflavin kinase, EC 2.7.1.26
   ATP + Riboflavin → ADP + FMN + H+  (cytosol)
   Genes: WP_051604553.1

20. FMN adenylyltransferase, EC 2.7.7.2
   ATP + FMN + H+ → FAD + Diphosphate  (cytosol)
   Genes: WP_051604553.1

21. Ribosylnicotinamide kinase, EC 2.7.1.22
   ATP + N Ribosylnicotinamide C11H15N2O5 → ADP + H+ + NMN  (cytosol)

22. Thiamine kinase, EC 2.7.1.89
   ATP + Thiamin → ADP + H+ + Thiamin monophosphate  (cytosol)

23. Thiamine-phosphate kinase, EC 2.7.4.16
   ATP + Thiamin monophosphate → ADP + Thiamine diphosphate  (cytosol)

24. D-alanine transaminase
   D-Alanine + Pyridoxal 5'-phosphate → Pyridoxamine 5'-phosphate + Pyruvate  (cytosol)
   Genes: WP_038561994.1

25. Pyridoxamine 5'-phosphate oxidase, EC 1.4.3.5
   H2O + O2 + Pyridoxamine 5'-phosphate → Hydrogen peroxide + Ammonium + Pyridoxal 5'-phosphate  (cytosol)

26. Alanine transaminase
   L-Alanine + Pyridoxal 5'-phosphate → Pyridoxamine 5'-phosphate + Pyruvate  (cytosol)
   Genes: WP_038561994.1

27. 1-deoxy-D-xylulose 5-phosphate synthase, EC 2.2.1.7
   Glyceraldehyde 3-phosphate + H+ + Pyruvate → CO2 + 1-deoxy-D-xylulose 5-phosphate  (cytosol)

28. 1-deoxy-D-xylulose reductoisomerase, EC 1.1.1.267
   1-deoxy-D-xylulose 5-phosphate + H+ + NADPH → 2-C-methyl-D-erythritol 4-phosphate + NADP+  (cytosol)

29. 2-C-methyl-D-erythritol 4-phosphate cytidylyltransferase, EC 2.7.7.60
   2-C-methyl-D-erythritol 4-phosphate + CTP + H+ → 4-(cytidine 5'-diphospho)-2-C-methyl-D-erythritol + Diphosphate  (cytosol)

30. 4-(cytidine 5'-diphospho)-2-C-methyl-D-erythritol kinase, EC 2.7.1.148
   4-(cytidine 5'-diphospho)-2-C-methyl-D-erythritol + ATP → 2-phospho-4-(cytidine 5'-diphospho)-2-C-methyl-D-erythritol + ADP + H+  (cytosol)

31. 2-C-methyl-D-erythritol 2,4-cyclodiphosphate synthase, EC 4.6.1.12
   2-phospho-4-(cytidine 5'-diphospho)-2-C-methyl-D-erythritol → 2-C-methyl-D-erythritol 2,4-cyclodiphosphate + CMP  (cytosol)

32. Pyridoxal 5-phosphate phosphatase, EC 3.1.3.74
   H2O + Pyridoxal 5'-phosphate → Phosphate + Pyridoxal  (cytosol)
   Genes: WP_038562281.1

33. Pyridoxal kinase, EC 2.7.1.35
   ATP + Pyridoxal → ADP + H+ + Pyridoxal 5'-phosphate  (cytosol)

Subsystem: Cofactor and Prosthetic Group Biosynthesis